Cardiolipin Biosynthesis CL(i-14:0/i-13:0/a-15:0/18:2(9Z,11Z)) (SMP0062005, PW062957)

Organism: Homo sapiens
Category: Metabolite Pathway / Disease

Description
Cardiolipin (CL) is an important component of the inner mitochondrial membrane where it constitutes about 20% of the total lipid composition. It is essential for the optimal function of numerous enzymes that are involved in mitochondrial energy metabolism. (Wikipedia) Cardiolipin biosynthesis occurs mainly in the mitochondria, but there also exists an alternative synthesis route for CDP-diacylglycerol that takes place in the endoplasmic reticulum. This second route may supplement this pathway. All membrane-localized enzymes are coloured dark green in the image. First, dihydroxyacetone phosphate (or glycerone phosphate) from glycolysis is used by the cytosolic enzyme glycerol-3-phosphate dehydrogenase [NAD(+)] to synthesize sn-glycerol 3-phosphate. Second, the mitochondrial outer membrane enzyme glycerol-3-phosphate acyltransferase esterifies an acyl-group to the sn-1 position of sn-glycerol 3-phosphate to form 1-acyl-sn-glycerol 3-phosphate (lysophosphatidic acid or LPA). Third, the enzyme 1-acyl-sn-glycerol-3-phosphate acyltransferase converts LPA into phosphatidic acid (PA or 1,2-diacyl-sn-glycerol 3-phosphate) by esterifying an acyl-group to the sn-2 position of the glycerol backbone. PA is then transferred to the inner mitochondrial membrane to continue cardiolipin synthesis. Fourth, magnesium-dependent phosphatidate cytidylyltransferase catalyzes the conversion of PA into CDP-diacylglycerol. Fifth, CDP-diacylglycerol--glycerol-3-phosphate 3-phosphatidyltransferase synthesizes phosphatidylglycerophosphate (PGP). Sixth, phosphatidylglycerophosphatase and protein-tyrosine phosphatase dephosphorylates PGP to form phosphatidylglycerol (PG). Last, cardiolipin synthase catalyzes the synthesis of cardiolipin by transferring a phosphatidyl group from a second CDP-diacylglycerol to PG. It requires a divalent metal cation cofactor. Newly synthesized cardiolipins undergo remodeling, a process carried out by the enzyme tafazzin. A mutated tafazzin gene disrupts this post-synthetic remodeling and causes Barth syndrome (BTHS), an X-linked human disease (PMID: 16973164). BTHS patients seem to lack acyl specificity and consequently, many potential cardiolipin species can exist (PMID: 16226238).

Proteins
Phosphatidate cytidylyltransferase 2 (CDS2, O95674); Cardiolipin synthase (CRLS1, Q9UJA2); CDP-diacylglycerol--glycerol-3-phosphate 3-phosphatidyltransferase, mitochondrial (PGS1, Q32NB8); Glycerol-3-phosphate acyltransferase 1, mitochondrial (GPAM, Q9HCL2); Glycerol-3-phosphate dehydrogenase [NAD(+)], cytoplasmic (GPD1, P21695); Phosphatidylglycerophosphatase and protein-tyrosine phosphatase 1 (PTPMT1, Q8WUK0); 1-acyl-sn-glycerol-3-phosphate acyltransferase epsilon (AGPAT5, Q9NUQ2)

Metabolites
CDP-DG(a-15:0/18:2(9Z,11Z)); CDP-DG(i-14:0/i-13:0); CL(i-14:0/i-13:0/a-15:0/18:2(9Z,11Z)); Coenzyme A; Cytidine monophosphate; Cytidine triphosphate; Dihydroxyacetone phosphate; Glycerol 3-phosphate; Hydrogen Ion; Isotetradecanoyl-CoA; Isotridecanoyl-CoA; LPA(i-14:0/0:0); NAD; NADH; PA(i-14:0/i-13:0); PG(i-14:0/i-13:0); PGP(i-14:0/i-13:0); Phosphate; Pyrophosphate; Water

Reactions
1. NADH + Dihydroxyacetone phosphate + Hydrogen Ion => NAD + Glycerol 3-phosphate; catalyst: Glycerol-3-phosphate dehydrogenase [NAD(+)], cytoplasmic (GPD1)
2. Isotetradecanoyl-CoA + Glycerol 3-phosphate => Coenzyme A + LPA(i-14:0/0:0); catalyst: Glycerol-3-phosphate acyltransferase 1, mitochondrial (GPAM)
3. LPA(i-14:0/0:0) + Isotridecanoyl-CoA => PA(i-14:0/i-13:0) + Coenzyme A; catalyst: 1-acyl-sn-glycerol-3-phosphate acyltransferase epsilon (AGPAT5)
4. PA(i-14:0/i-13:0) + Cytidine triphosphate => CDP-DG(i-14:0/i-13:0) + Pyrophosphate; catalyst: Phosphatidate cytidylyltransferase 2 (CDS2); EC 2.7.7.41
5. CDP-DG(i-14:0/i-13:0) + Glycerol 3-phosphate => Cytidine monophosphate + PGP(i-14:0/i-13:0); catalyst: CDP-diacylglycerol--glycerol-3-phosphate 3-phosphatidyltransferase, mitochondrial (PGS1); EC 2.7.8.5
6. Water + PGP(i-14:0/i-13:0) => PG(i-14:0/i-13:0) + Phosphate; catalyst: Phosphatidylglycerophosphatase and protein-tyrosine phosphatase 1 (PTPMT1)
7. PG(i-14:0/i-13:0) + CDP-DG(a-15:0/18:2(9Z,11Z)) => Cytidine monophosphate + CL(i-14:0/i-13:0/a-15:0/18:2(9Z,11Z)); catalyst: Cardiolipin synthase (CRLS1)

Linked pathways
Glycolysis via Dihydroxyacetone phosphate

References
PMID 16678169, PMID 21173190, PMID 22409430, PMID 18238778, PMID 16460752, PMID 24549054, PMID 7772607, PMID 14702039, PMID 17974005